Cell wall biosynthesis in Prevotella disiens JCM 6334 = ATCC 29426
Subsystem of AGORA 1.03 Prevotella disiens JCM 6334 = ATCC 29426, a genome-scale metabolic model of Prevotella disiens JCM 6334 = ATCC 29426. It holds 32 reactions and 16 genes.

- CMP + 2 H+ + Plasmenylethanolamine ⇌ 1-Alkenyl-2-acylglycerol + CDP-ethanolamine(1-) in the cytosol. R07384, encoded by g.208292.CDS.1968.
- Ethanolamine → acetaldehyde + Ammonium in the cytosol. Ethanolamine ammonia-lyase (EC 4.3.1.7), encoded by g.208292.CDS.834.
- Acetyl-CoA + D-Glucosamine 1-phosphate → N-Acetyl-D-glucosamine 1-phosphate + CoA + H+ in the cytosol. glucosamine-1-phosphate N-acetyltransferase (EC 2.3.1.157, 2.3.1.4), encoded by unknown gene.
- ATP + Ammonium + Undecaprenyl-diphospho-N-acetylmuramoyl-(N-acetylglucosamine)-L-alanyl-D-glutamyl-L-lysyl-D-alanyl-D-alanine → ADP + H+ + phosphate + Undecaprenyl-diphospho-N-acetylmuramoyl-(N-acetylglucosamine)-L-alanyl-D-glutaminyl-L-lysyl-D-alanyl-D-alanine in the cytosol. glutamine synthetase (uaaAgld) (EC 6.3.1.2), encoded by g.208292.CDS.1258.
- D-Glucosamine 1-phosphate ⇌ D-Glucosamine 6-phosphate in the cytosol. phosphoglucosamine mutase (EC 5.4.2.10), encoded by g.208292.CDS.2167.
- Glycerol 3-phosphate + Stearoyl-CoA (n-C18:0CoA) → 1-octadecanoyl-sn-glycerol 3-phosphate + CoA in the cytosol. Stearoyl-glycerol-3-phosphate O-acyltransferase, encoded by unknown gene.
- dTDP-4-dehydro-6-deoxy-alpha-D-glucose(2-) → dTDP-4-dehydro-6-deoxy-L-mannose(2-) in the cytosol. DTDP-4-Dehydrorhamnose 3, 5-Epimerase (EC 5.1.3.13), encoded by g.208292.CDS.510.
- Myristoyllipoteichoic acid (n=24), linked, unsubstituted + 24 UDP-N-acetyl-alpha-D-glucosamine(2-) ⇌ 24 H+ + Myristoyllipoteichoic acid (n=24), linked, N-acetyl-D-glucosamine + 24 UDP in the cytosol. myristoyl-lipoteichoic acid synthesis (n=24), linked, N-acetylglucosamine substituted, encoded by g.208292.CDS.159.
- Palmitoyllipoteichoic acid (n=24), linked, unsubstituted + 24 UDP-N-acetyl-alpha-D-glucosamine(2-) ⇌ 24 H+ + Palmitoyllipoteichoic acid (n=24), linked, N-acetyl-D-glucosamine + 24 UDP in the cytosol. palmitoyl-lipoteichoic acid synthesis (n=24), linked, N-acetylglucosamine substituted, encoded by g.208292.CDS.159.
- Stearoyllipoteichoic acid (n=24), linked, unsubstituted + 24 UDP-N-acetyl-alpha-D-glucosamine(2-) ⇌ 24 H+ + Stearoyllipoteichoic acid (n=24), linked, N-acetyl-D-glucosamine + 24 UDP in the cytosol. stearoyl-lipoteichoic acid synthesis (n=24), linked, N-acetylglucosamine substituted, encoded by g.208292.CDS.159.
- Anteisopentadecanoyllipoteichoic acid (n=24), linked, unsubstituted + 24 UDP-N-acetyl-alpha-D-glucosamine(2-) ⇌ Anteisopentadecanoyllipoteichoic acid (n=24), linked, N-acetyl-D-glucosamine + 24 H+ + 24 UDP in the cytosol. anteisopentadecanoyl-lipoteichoic acid synthesis (n=24), linked, N-acetylglucosamine substituted, encoded by g.208292.CDS.159.
- Anteisoheptadecanoyllipoteichoic acid (n=24), linked, unsubstituted + 24 UDP-N-acetyl-alpha-D-glucosamine(2-) ⇌ Anteisoheptadecanoyllipoteichoic acid (n=24), linked, N-acetyl-D-glucosamine + 24 H+ + 24 UDP in the cytosol. anteisoheptadecanoyl-lipoteichoic acid synthesis (n=24), linked, N-acetylglucosamine substituted, encoded by g.208292.CDS.159.
- Isotetradecanoyllipoteichoic acid (n=24), linked, unsubstituted + 24 UDP-N-acetyl-alpha-D-glucosamine(2-) ⇌ 24 H+ + Isotetradecanoyllipoteichoic acid (n=24), linked, N-acetyl-D-glucosamine + 24 UDP in the cytosol. isotetradecanoyl-lipoteichoic acid synthesis (n=24), linked, N-acetylglucosamine substituted, encoded by g.208292.CDS.159.
- Isopentadecanoyllipoteichoic acid (n=24), linked, unsubstituted + 24 UDP-N-acetyl-alpha-D-glucosamine(2-) ⇌ 24 H+ + Isopentadecanoyllipoteichoic acid (n=24), linked, N-acetyl-D-glucosamine + 24 UDP in the cytosol. isopentadecanoyl-lipoteichoic acid synthesis (n=24), linked, N-acetylglucosamine substituted, encoded by g.208292.CDS.159.
- Isohexadecanoyllipoteichoic acid (n=24), linked, unsubstituted + 24 UDP-N-acetyl-alpha-D-glucosamine(2-) ⇌ 24 H+ + Isohexadecanoyllipoteichoic acid (n=24), linked, N-acetyl-D-glucosamine + 24 UDP in the cytosol. isohexadecanoyl-lipoteichoic acid synthesis (n=24), linked, N-acetylglucosamine substituted, encoded by g.208292.CDS.159.
- Isoheptadecanoyllipoteichoic acid (n=24), linked, unsubstituted + 24 UDP-N-acetyl-alpha-D-glucosamine(2-) ⇌ 24 H+ + Isoheptadecanoyllipoteichoic acid (n=24), linked, N-acetyl-D-glucosamine + 24 UDP in the cytosol. isoheptadecanoyl-lipoteichoic acid synthesis (n=24), linked, N-acetylglucosamine substituted, encoded by g.208292.CDS.159.
- H+ + NADPH + UDP-N-acetyl-3-O-(1-carboxyvinyl)-D-glucosamine → NADP+ + UDP-N-acetylmuramate in the cytosol. UDP-N-acetylenolpyruvoylglucosamine reductase (EC 1.3.1.98), encoded by g.208292.CDS.1544.
- L-alanine + ATP + UDP-N-acetylmuramate → ADP + H+ + phosphate + UDP-N-acetylmuramoyl-L-alanine in the cytosol. UDP-N-acetylmuramoyl-L-alanine synthetase (EC 6.3.2.8), encoded by g.208292.CDS.1626.
- ATP + D-Glutamate + UDP-N-acetylmuramoyl-L-alanine → ADP + H+ + phosphate + UDP-N-acetylmuramoyl-L-alanyl-D-glutamate in the cytosol. UDP-N-acetylmuramoyl-L-alanyl-D-glutamate synthetase (EC 6.3.2.9), encoded by g.208292.CDS.1198.
- meso-2,6-Diaminoheptanedioate + ATP + UDP-N-acetylmuramoyl-L-alanyl-D-glutamate → ADP + H+ + phosphate + UDP-N-acetylmuramoyl-L-alanyl-D-gamma-glutamyl-meso-2,6-diaminopimelate in the cytosol. UDP-N-acetylmuramoyl-L-alanyl-D-glutamyl-meso-2,6-diaminopimelate synthetase (EC 6.3.2.13), encoded by g.208292.CDS.1065.
- D-Alanyl-D-alanine + ATP + UDP-N-acetylmuramoyl-L-alanyl-D-gamma-glutamyl-meso-2,6-diaminopimelate → ADP + H+ + phosphate + UDP-N-acetylmuramoyl-L-alanyl-D-glutamyl-meso-2,6-diaminopimeloyl-D-alanyl-D-alanine in the cytosol. UDP-N-acetylmuramoyl-L-alanyl-D-glutamyl-meso-2,6-diaminopimeloyl-D-alanyl-D-alanine synthetase (EC 6.3.2.10), encoded by g.208292.CDS.297 or g.208292.CDS.841.
- Undecaprenyl phosphate + UDP-N-acetylmuramoyl-L-alanyl-D-glutamyl-meso-2,6-diaminopimeloyl-D-alanyl-D-alanine → Undecaprenyl-diphospho-N-acetylmuramoyl-L-alanyl-D-glutamyl-meso-2,6-diaminopimeloyl-D-alanyl-D-alanine + UMP in the cytosol. phospho-N-acetylmuramoyl-pentapeptide-transferase (meso-2,6-diaminopimelate) (EC 2.7.8.13), encoded by g.208292.CDS.1968.
- UDP-N-acetyl-alpha-D-glucosamine(2-) + Undecaprenyl-diphospho-N-acetylmuramoyl-L-alanyl-D-glutamyl-meso-2,6-diaminopimeloyl-D-alanyl-D-alanine → H+ + Undecaprenyl-diphospho-N-acetylmuramoyl-(N-acetylglucosamine)-L-ala-D-glu-meso-2,6-diaminopimeloyl-D-ala-D-ala + UDP in the cytosol. UDP-N-acetylglucosamine-N-acetylmuramyl-(pentapeptide)pyrophosphoryl-undecaprenol N-acetylglucosamine transferase (EC 2.4.1.227), encoded by g.208292.CDS.1560.
- ATP + Ammonium + Undecaprenyl-diphospho-N-acetylmuramoyl-(N-acetylglucosamine)-L-ala-D-glu-meso-2,6-diaminopimeloyl-D-ala-D-ala → ADP + H+ + phosphate + Undecaprenyl-diphospho-N-acetylmuramoyl-(N-acetylglucosamine)-L-alanyl-D-glutaminyl-meso-2,6-diaminopimeloyl-D-alanyl-D-alanine in the cytosol. glutamine synthetase (uaagmda) (EC 6.3.1.2), encoded by g.208292.CDS.1258.
- Peptidoglycan polymer (n-1 subunits) + H+ + Undecaprenyl-diphospho-N-acetylmuramoyl-(N-acetylglucosamine)-L-ala-D-glu-meso-2,6-diaminopimeloyl-D-ala-D-ala → Peptidoglycan polymer (n subunits) + CO2 + Undecaprenyl diphosphate in the cytosol. Peptidoglycan subunit synthesis, encoded by g.208292.CDS.219.
- H2O + Undecaprenyl diphosphate → H+ + phosphate + Undecaprenyl phosphate in the cytosol. undecaprenyl-diphosphatase, encoded by g.208292.CDS.1900.
- UDP-N-acetyl-alpha-D-glucosamine(2-) + Undecaprenyl phosphate → UMP + Undecaprenyl diphospho N-acetyl-glucosamine in the cytosol. UDP-N-acetylglucosamine:undecaprenylphosphate N-acetylglucosamine -1-phosphate transferase, encoded by g.208292.CDS.159.
- UDP-N-acetylmuramoyl-L-alanyl-gamma-D-glutamyl-L-lysyl-D-alanyl-D-alanine + Undecaprenyl phosphate → Undecaprenyl-diphospho-N-acetylmuramoyl-L-alanyl-gamma-D-glutamyl-L-lysyl-D-alanyl-D-alanine + UMP in the cytosol. phospho-N-acetylmuramoyl-pentapeptide-transferase (gamma-glutamate) (EC 2.7.8.13), encoded by g.208292.CDS.1968.
- Undecaprenyl-diphospho-N-acetylmuramoyl-L-alanyl-gamma-D-glutamyl-L-lysyl-D-alanyl-D-alanine + UDP-N-acetyl-alpha-D-glucosamine(2-) → H+ + Undecaprenyl-diphospho-N-acetylmuramoyl-(N-acetylglucosamine)-L-alanyl-gamma-D-glutamyl-L-lysyl-D-alanyl-D-alanine + UDP in the cytosol. UDP-N-acetylglucosamine-N-acetylmuramyl-(pentapeptide)pyrophosphoryl-undecaprenol N-acetylglucosamine transferase (EC 2.4.1.227), encoded by g.208292.CDS.1560.
- ATP + Ammonium + Undecaprenyl-diphospho-N-acetylmuramoyl-(N-acetylglucosamine)-L-alanyl-gamma-D-glutamyl-L-lysyl-D-alanyl-D-alanine → ADP + H+ + phosphate + Undecaprenyl-diphospho-N-acetylmuramoyl-(N-acetylglucosamine)-L-alanyl-D-isoglutaminyl-L-lysyl-D-alanyl-D-alanine in the cytosol. glutamine synthetase (uaaGgla) (EC 6.3.1.2, 6.3.5.-), encoded by g.208292.CDS.1258.
- Farnesyl diphosphate + 8 Isopentenyl diphosphate → 8 Diphosphate + Undecaprenyl diphosphate in the cytosol. Undecaprenyl diphosphate synthase (EC 2.5.1, 2.5.1.31, 2.5.1.), encoded by unknown gene.
- 2-Octaprenyl-6-methoxy-1,4-benzoquinone + S-Adenosyl-L-methionine → 2-Octaprenyl-3-methyl-6-methoxy-1,4-benzoquinone + S-Adenosyl-L-homocysteine + H+ in the cytosol. URFGTT (EC 2.1.1.163, 2.1.1.201), encoded by g.208292.CDS.550.

Genes: g.208292.CDS.159, g.208292.CDS.1968, g.208292.CDS.834, g.208292.CDS.1258, g.208292.CDS.219, g.208292.CDS.2167, g.208292.CDS.510, g.208292.CDS.1065, g.208292.CDS.1560, g.208292.CDS.1198, g.208292.CDS.1626, g.208292.CDS.1544, g.208292.CDS.1900, g.208292.CDS.297, g.208292.CDS.841, g.208292.CDS.550